Fatty Acid Metabolism in an organism or community that the file does not name
Subsystem of SRR9274786.asm1 (Gibbons-Lab/2021_microbiome_course_data), a genome-scale metabolic model of an organism or community that the file does not name. It holds 54 reactions and 12 genes.
The model file names no subsystems; reactions are grouped by the subsystem or pathway that their identifiers have in BiGG, VMH, KEGG or MetaCyc, so a group may be only a fragment of its pathway.

reaction | equation | compartment | EC | gene rule | PMID
ECOAH15: 3 hydroxyacyl CoA dehydratase  3 hydroxynonanoyl CoA | H2O + Nona 2 enoyl CoA <=> 3 Hydroxynonanoyl CoA | cytosol | - | k141_23_16 | -
HACD11i: 3 hydroxyacyl CoA dehydrogenase  3 oxononaryl CoA | 3 Hydroxynonanoyl CoA + Nicotinamide adenine dinucleotide => 3 Oxononanoyl CoA + H+ + Nicotinamide adenine dinucleotide - reduced | cytosol | - | k141_174_2 | -
ECOAH23: 3 hydroxyacyl CoA dehydratase  3 hydroxy 6 acetylthiohexanoyl CoA | 6 acetylthiohex 2 enoyl CoA + H2O <=> 3 Hydroxy 6 acetylthiohexanoyl CoA | cytosol | - | k141_23_16 | -
HACD19i: 3 hydroxyacyl CoA dehydrogenase  3 oxo 6acetylthiohexanoyl CoA | 3 Hydroxy 6 acetylthiohexanoyl CoA + Nicotinamide adenine dinucleotide => 3 Oxo 6 acetylthiohexanoyl CoA + H+ + Nicotinamide adenine dinucleotide - reduced | cytosol | - | k141_174_2 | -
ECOAH25: 3 hydroxyacyl CoA dehydratase  3 hydroxy  11Z  octadecenyl CoA | 3 hydroxy 11Z octadecenyl CoA <=> H2O + Trans cis octadeca 2 11 dienoyl CoA | cytosol | - | k141_23_16 | -
ACOAD22f: Acyl CoA dehydrogenase  vaccenyl CoA | Flavin adenine dinucleotide oxidized + Vaccenyl coenzyme A <=> Flavin adenine dinucleotide reduced + Trans cis octadeca 2 11 dienoyl CoA | cytosol | - | - | -
ECOAH27: 3 hydroxyacyl CoA dehydratase  3 hydroxy  7Z  tetradecenyl CoA | S 3 hydroxy 7Z tetradecenyl CoA <=> H2O + Trans cis tetradeca 2 7 dienoyl CoA | cytosol | - | k141_23_16 | -
ECOAH28: 3 hydroxyacyl CoA dehydratase  3 hydroxy  5Z  dodedecenyl CoA | S 3 hydroxy 5Z dodedecenyl CoA <=> Trans cis dodedeca 2 5 dienoyl CoA + H2O | cytosol | - | k141_23_16 | -
ECOAH31: 3 hydroxyacyl CoA dehydratase  3 hydroxy  5Z  tetradecenyl CoA | 3-hydroxy-(5Z)-dodecenoyl-CoA <=> H2O + Trans cis tetradeca 2 5 dienoyl CoA | cytosol | - | k141_23_16 | -
ECOAH36: 3 hydroxyacyl CoA dehydratase  3 hydroxy  5Z 8Z  tetradec dienyl CoA | S 3 hydroxy 5Z 8Z tetradecedienyl CoA <=> H2O + Trans cis cis tetradec 2 5 8 trienoyl CoA | cytosol | - | k141_23_16 | -
ECOAH37: 3 hydroxyacyl CoA dehydratase  3 hydroxy  6Z  dodedecenyl CoA | S 3 hydroxy 6Z dodedecenyl CoA <=> Trans cis dodedec 2 6 dienoyl CoA + H2O | cytosol | - | k141_23_16 | -
ECOAH38: 3 hydroxyacyl CoA dehydratase  3 hydroxy  4Z  decenyl CoA | 3 Hydroxy 4Z decenoyl CoA <=> 2 trans 4 cis decadienoyl CoA + H2O | cytosol | - | k141_23_16 | -
FACOAE1829Z12Z: Linoleoyl-CoA hydrolase (18:2(9Z,12Z)) | H2O + Linoleic coenzyme A => Coenzyme A + H+ + Linoleic acid (all cis C18:2) n-6 | cytosol | 3.1.2.2 | - | -
FACOAL141: Fatty acid  CoA ligase  tetradecenoate | ATP + Coenzyme A + Tetradecenoate (n-C14:1) => AMP + Diphosphate + Tetradecenoyl-CoA (n-C14:1CoA) | cytosol | 6.2.1.3 | k141_138_19 or k141_225_6 or k141_248_15 or k141_318_14 or k141_419_24 | -
FACOAL181d11tpp: Fatty acid CoA ligase  octadecenoate transport via vectoral Co A coupling | ATP [cytosol] + Coenzyme A [cytosol] + H+ [periplasm] + Vaccenic acid [periplasm] => AMP [cytosol] + H+ [cytosol] + Diphosphate [cytosol] + Vaccenyl coenzyme A [cytosol] | several | - | k141_138_19 or k141_375_19 | -
HMR_0260: Palmitoyl Coenzyme A Hydrolase | H2O + Vaccenyl coenzyme A => Coenzyme A + H+ + Vaccenic acid | cytosol | - | - | -
FACOAL60i: Fatty acid  CoA ligase  hexanoate | ATP + Coenzyme A + Hexanoate (n-C6:0) => AMP + Hexanoyl-CoA (n-C6:0CoA) + Diphosphate | cytosol | - | k141_138_19 | -
FACOAL70t2pp: Fatty acid  CoA ligase  heptanoate transport via vectoral Co A coupling | ATP [cytosol] + Coenzyme A [cytosol] + H+ [periplasm] + Heptanoate [periplasm] => AMP [cytosol] + H+ [cytosol] + Heptanoyl-COA [cytosol] + Diphosphate [cytosol] | several | - | k141_138_19 or k141_375_19 | -
ACOAD10f: Acyl CoA dehydrogenase  heptanoyl CoA | Flavin adenine dinucleotide oxidized + Heptanoyl-COA + 2 H+ <=> Flavin adenine dinucleotide reduced + Hep 2 enoyl CoA | cytosol | - | - | -
ECOAH14: 3 hydroxyacyl CoA dehydratase  3 hydroxyheptanoyl CoA | H2O + Hep 2 enoyl CoA <=> 3 Hydroxyheptanoyl CoA | cytosol | - | k141_23_16 | -
HACD10i: 3 hydroxyacyl CoA dehydrogenase   3 oxoheptaryl CoA | 3 Hydroxyheptanoyl CoA + Nicotinamide adenine dinucleotide => 3 oxoheptanoyl CoA + H+ + Nicotinamide adenine dinucleotide - reduced | cytosol | - | k141_174_2 | -
FACOAE70: Fatty acid CoA thioesterase  heptanoate | H2O + Heptanoyl-COA => Coenzyme A + H+ + Heptanoate | cytosol | - | - | -
FACOAL_70_c: Acyl-CoA synthetase (7:0) | ATP + Coenzyme A + Heptanoate => AMP + Heptanoyl-COA + Diphosphate | cytosol | - | k141_138_19 or k141_248_15 | -
FACOALP50t2pp: Fatty acid  CoA ligase  Phenyl pentanoate transport via vectoral Co A coupling | ATP [cytosol] + Coenzyme A [cytosol] + H+ [periplasm] + 5 phenylvaleric acid [periplasm] => AMP [cytosol] + H+ [cytosol] + Diphosphate [cytosol] + Phenyl Pentanoyl CoA Phe C50CoA [cytosol] | several | - | k141_138_19 or k141_375_19 | -
ACOAD17f: Acyl CoA dehydrogenase  Phenylpentanoyl CoA | Flavin adenine dinucleotide oxidized + Phenyl Pentanoyl CoA Phe C50CoA + 2 H+ <=> Flavin adenine dinucleotide reduced + Phenyl pent 2 enoyl CoA | cytosol | - | - | -
FACOALP60t2pp: Fatty acid  CoA ligase  Phenyl hexanoate transport via vectoral Co A coupling | ATP [cytosol] + Coenzyme A [cytosol] + H+ [periplasm] + 6 Phenylhexanoic acid [periplasm] => AMP [cytosol] + H+ [cytosol] + Phenyl Hexanoyl CoA Phe C160CoA [cytosol] + Diphosphate [cytosol] | several | - | k141_138_19 or k141_375_19 | -
ACOAD16f: Acyl CoA dehydrogenase  Phenylhexanoyl CoA | Flavin adenine dinucleotide oxidized + Phenyl Hexanoyl CoA Phe C160CoA + 2 H+ <=> Flavin adenine dinucleotide reduced + Phenyl hexa 2 enoyl CoA | cytosol | - | - | -
FACOALP70t2pp: Fatty acid  CoA ligase  Phenyl heptanoate transport via vectoral Co A coupling | ATP [cytosol] + Coenzyme A [cytosol] + H+ [periplasm] + 7 Phenylheptanoic acid [periplasm] => AMP [cytosol] + H+ [cytosol] + Phenyl Heptanoyl CoA Phe C70CoA [cytosol] + Diphosphate [cytosol] | several | - | k141_138_19 or k141_375_19 | -
ACOAD15f: Acyl CoA dehydrogenase  Phenylheptanoyl CoA | Flavin adenine dinucleotide oxidized + Phenyl Heptanoyl CoA Phe C70CoA + 2 H+ <=> Flavin adenine dinucleotide reduced + Phenyl hepta 2 enoyl CoA | cytosol | - | - | -
FACOALP80t2pp: Fatty acid  CoA ligase  Phenyl octanoate transport via vectoral Co A coupling | ATP [cytosol] + Coenzyme A [cytosol] + H+ [periplasm] + 8 Phenyloctanoic acid [periplasm] => AMP [cytosol] + H+ [cytosol] + Phenyl Octanoyl CoA Phe C80CoA [cytosol] + Diphosphate [cytosol] | several | - | k141_138_19 or k141_375_19 | -
ACOAD14f: Acyl CoA dehydrogenase  Phenyloctanoyl CoA | Flavin adenine dinucleotide oxidized + Phenyl Octanoyl CoA Phe C80CoA + 2 H+ <=> Flavin adenine dinucleotide reduced + Phenyl octa 2 enoyl CoA | cytosol | - | - | -
HACD20i: 3 hydroxyacyl CoA dehydrogenase  3 oxo  11Z  octadecenyl CoA | 3 hydroxy 11Z octadecenyl CoA + Nicotinamide adenine dinucleotide => 3 oxo 11Z octadecenyl CoA + H+ + Nicotinamide adenine dinucleotide - reduced | cytosol | - | k141_174_2 | -
KAT20: Acetyl CoA C acyltransferase  cis hexadec 9 enoyl CoA | 3 oxo 11Z octadecenyl CoA + Coenzyme A => Acetyl-CoA + Hexadecenoyl-CoA (n-C16:1CoA) | cytosol | - | - | -
FAS80_L: Fatty acid synthase  n C80   lumped reaction | Acetyl-CoA + 8 H+ + 3 Malonyl CoA + 6 Nicotinamide adenine dinucleotide phosphate - reduced => 3 CO2 + 4 Coenzyme A + 2 H2O + 6 Nicotinamide adenine dinucleotide phosphate + Octanoate (n-C8:0) | cytosol | 2.3.1.85 | k141_145_2 | -
FAS100: Fatty acid synthase  n C100 | 3 H+ + Malonyl CoA + 2 Nicotinamide adenine dinucleotide phosphate - reduced + Octanoate (n-C8:0) => CO2 + Coenzyme A + Decanoate (n-C10:0) + H2O + 2 Nicotinamide adenine dinucleotide phosphate | cytosol | 2.3.1.85 | k141_145_2 | -
FAS120: Fatty acid synthase  n C120 | Decanoate (n-C10:0) + 3 H+ + Malonyl CoA + 2 Nicotinamide adenine dinucleotide phosphate - reduced => CO2 + Coenzyme A + Dodecanoate (n-C12:0) + H2O + 2 Nicotinamide adenine dinucleotide phosphate | cytosol | 2.3.1.85 | k141_145_2 | -
FAS140: Fatty acid synthase  n C140 | Dodecanoate (n-C12:0) + 3 H+ + Malonyl CoA + 2 Nicotinamide adenine dinucleotide phosphate - reduced => CO2 + Coenzyme A + H2O + 2 Nicotinamide adenine dinucleotide phosphate + Tetradecanoate (n-C14:0) | cytosol | 2.3.1.85 | k141_120_12 or k141_145_2 | -
FAS160: Fatty acid synthase  n C160 | 3 H+ + Malonyl CoA + 2 Nicotinamide adenine dinucleotide phosphate - reduced + Tetradecanoate (n-C14:0) => CO2 + Coenzyme A + H2O + Hexadecanoate (n-C16:0) + 2 Nicotinamide adenine dinucleotide phosphate | cytosol | 2.3.1.85 | k141_145_2 | -
FAS180: Fatty acid synthase  n C180 | 3 H+ + Hexadecanoate (n-C16:0) + Malonyl CoA + 2 Nicotinamide adenine dinucleotide phosphate - reduced => CO2 + Coenzyme A + H2O + 2 Nicotinamide adenine dinucleotide phosphate + Octadecanoate (n-C18:0) | cytosol | 2.3.1.85 | k141_145_2 | -
FAS181: Fatty acid synthase  n C181 | 4 H+ + Hexadecanoate (n-C16:0) + Malonyl CoA + 3 Nicotinamide adenine dinucleotide phosphate - reduced + O2 => CO2 + Coenzyme A + 3 H2O + 3 Nicotinamide adenine dinucleotide phosphate + Octadecenoate (n-C18:1) | cytosol | - | k141_145_2 | -
FAS161: Fatty acid synthase  n C161 | 4 H+ + Malonyl CoA + 3 Nicotinamide adenine dinucleotide phosphate - reduced + O2 + Tetradecanoate (n-C14:0) => CO2 + Coenzyme A + 3 H2O + Hexadecenoate (n-C16:1) + 3 Nicotinamide adenine dinucleotide phosphate | cytosol | - | k141_145_2 | -
HMR_0188: Long-Chain-Fatty-Acid Coenzyme A Ligase | ATP + Coenzyme A + Dodecanoate (n-C12:0) => AMP + Dodecanoyl-CoA (n-C12:0CoA) + Diphosphate | cytosol | - | k141_138_19 or k141_248_15 or k141_318_14 or k141_419_24 | -
HACD22i: 3 hydroxyacyl CoA dehydrogenase  3 oxo  7Z  tetradecenyl CoA | S 3 hydroxy 7Z tetradecenyl CoA + Nicotinamide adenine dinucleotide => 3 oxo 7Z tetradecenyl CoA + H+ + Nicotinamide adenine dinucleotide - reduced | cytosol | - | k141_174_2 | -
HACD23i: 3 hydroxyacyl CoA dehydrogenase  3 oxo  5Z  dodedecenyl CoA | S 3 hydroxy 5Z dodedecenyl CoA + Nicotinamide adenine dinucleotide => 3 oxo 5Z dodedecenyl CoA + H+ + Nicotinamide adenine dinucleotide - reduced | cytosol | - | k141_174_2 | -
HACD26i: 3 hydroxyacyl CoA dehydrogenase  3 oxo  5Z  tetradecenyl CoA | 3-hydroxy-(5Z)-dodecenoyl-CoA + Nicotinamide adenine dinucleotide => 3 oxo 5Z tetradecenyl CoA + H+ + Nicotinamide adenine dinucleotide - reduced | cytosol | - | k141_174_2 | -
HACD31i: 3 hydroxyacyl CoA dehydrogenase  3 oxo  5Z 8Z  tetradec dienyl CoA | S 3 hydroxy 5Z 8Z tetradecedienyl CoA + Nicotinamide adenine dinucleotide => 3 oxo 5Z 8Z tetradec dienyl CoA + H+ + Nicotinamide adenine dinucleotide - reduced | cytosol | - | k141_174_2 | -
HACD32i: 3 hydroxyacyl CoA dehydrogenase  3 oxo  6Z  dodedecenyl CoA | S 3 hydroxy 6Z dodedecenyl CoA + Nicotinamide adenine dinucleotide => 3 oxo 6Z dodedecenyl CoA + H+ + Nicotinamide adenine dinucleotide - reduced | cytosol | - | k141_174_2 | -
HACD33i: 3 hydroxyacyl CoA dehydrogenase  3 oxo  4Z  decenyl CoA | 3 Hydroxy 4Z decenoyl CoA + Nicotinamide adenine dinucleotide => 3 oxo 4Z decenoyl CoA + H+ + Nicotinamide adenine dinucleotide - reduced | cytosol | - | k141_174_2 | -
MCD: Malonyl-CoA Decarboxylase cytoplasmic | H+ + Malonyl CoA => Acetyl-CoA + CO2 | cytosol | 4.1.1.9 | k141_156_18 and k141_74_18 | -
PLIPA1E160 | H2O + Phosphatidylethanolamine (dihexadecanoyl, n-C16:0) => 2-Acyl-sn-glycero-3-phosphoethanolamine (n-C16:0) + H+ + Hexadecanoate (n-C16:0) | cytosol | 3.1.1.32 | - | -
FACOAE50: Fatty acid CoA thioesterase  pentanoate | H2O + Pentanoyl-CoA => Coenzyme A + H+ + Pentanoate | cytosol | - | - | -
FACOAL50i: Fatty acid  CoA ligase  pentanoate | ATP + Coenzyme A + Pentanoate => AMP + Diphosphate + Pentanoyl-CoA | cytosol | - | k141_138_19 | -
FACOAE90: Fatty acid CoA thioesterase  nonanoate | H2O + Nonanoyl CoA => Coenzyme A + H+ + Nonanoate | cytosol | - | - | -
FACOAL90i: Fatty acid  CoA ligase  nonanoic acid | ATP + Coenzyme A + Nonanoate => AMP + Nonanoyl CoA + Diphosphate | cytosol | - | k141_138_19 | -